One subsystem of GCF_964063155.1_Pediococcus_parvulus_IOEB-9646_protein_gapfilled_noO2_appliedMedium (Shinzen31/content), a genome-scale metabolic model of an organism or community that the file does not name: 8 reactions and 5 genes.
The model file names no subsystems; reactions are grouped by the subsystem or pathway that their identifiers have in BiGG, VMH, KEGG or MetaCyc, so a group may be only a fragment of its pathway.

reaction | equation | compartment | EC | gene rule | PMID
CoA:apo-[acyl-carrier-protein] pantetheinephosphotransferase | apo-ACP + CoA <=> Adenosine 3-5-bisphosphate + ACP | cytosol | 2.7.8.-, 2.7.8.7 | WP_057783578.1 | -
ATP:pantothenate 4'-phosphotransferase | PAN + ATP => 4-phosphopantothenate + ADP + H+ | cytosol | 2.7.1.33 | WP_367365975.1 | -
(R)-4'-Phosphopantothenate:L-cysteine ligase | ATP + L-Cysteine + 4-phosphopantothenate => PPi + AMP + 2 H+ + (R)-4'-Phosphopantothenoyl-L-cysteine | cytosol | 6.3.2.5, 6.3.2.51 | WP_068807356.1 | -
N-[(R)-4'-Phosphopantothenoyl]-L-cysteine carboxy-lyase | (R)-4'-Phosphopantothenoyl-L-cysteine + H+ => Phosphopantetheine + CO2 | cytosol | 4.1.1.36 | WP_068807356.1 | -
ATP:pantetheine-4'-phosphate adenylyltransferase | ATP + Phosphopantetheine => PPi + Dephospho-CoA | cytosol | 2.7.7.3 | WP_367365745.1 | -
ATP:dephospho-CoA 3'-phosphotransferase | Dephospho-CoA + ATP => ADP + CoA + H+ | cytosol | 2.7.1.24 | WP_068805239.1 | -
(R)-4'-Phosphopantothenate:L-cysteine ligase | CTP + L-Cysteine + 4-phosphopantothenate => PPi + CMP + 2 H+ + (R)-4'-Phosphopantothenoyl-L-cysteine | cytosol | 6.3.2.5 | WP_068807356.1 | -
ATP:pantothenate 4'-phosphotransferase | Pantetheine + ATP => ADP + H+ + Phosphopantetheine | cytosol | 2.7.1.33, 2.7.1.34 | WP_367365975.1 | -

Subsystem: Pantothenate and CoA biosynthesis